M_xanthus_model_V5_2 (BondonMickael/M_xanthus-E_coli-Predation): Amino Acid Metabolism
Organism: an organism or community that the file does not name
3 reactions and 5 genes.
The model file names no subsystems; reactions are grouped by the subsystem or pathway that their identifiers have in BiGG, VMH, KEGG or MetaCyc, so a group may be only a fragment of its pathway.

1. aminopeptidase (rxn12637_c), EC 3.4.13.18
   gly-asp-L + H2O ⇌ L-Aspartate + Glycine  (cytosol)
   Genes: (MXAN_6714 and MXAN_7084) or MXAN_4963 or MXAN_6822 or MXAN_1160 or MXAN_1160

2. Gly-Phe aminopeptidase (rxn12846_c), EC 3.4.11.2
   Gly-Phe + H2O ⇌ Glycine + L-Phenylalanine  (cytosol)
   Genes: (MXAN_6714 and MXAN_7084) or MXAN_4963 or MXAN_6822 or MXAN_1160 or MXAN_1160

3. methionyl aminopeptidase [c] (rxn12634_c)
   gly-glu-L + H2O ⇌ L-Glutamate + Glycine  (cytosol)
   Genes: (MXAN_6714 and MXAN_7084) or MXAN_4963 or MXAN_6822 or MXAN_1160 or MXAN_1160

Genes: MXAN_6714, MXAN_7084, MXAN_4963, MXAN_6822, MXAN_1160